One subsystem of 2702.482 (emmamglass/bacterialvaginosis_interactions), a genome-scale metabolic model of Gardnerella vaginalis: 4 reactions and 4 genes.
The model file names no subsystems; reactions are grouped by the subsystem or pathway that their identifiers have in BiGG, VMH, KEGG or MetaCyc, so a group may be only a fragment of its pathway.
Gene identifiers with a prefix, such as gva:HMPREF0424_0623, appear to be sequence matches in KEGG and can belong to other species.

reaction | equation | compartment | EC | gene rule | PMID
ATP:propanoate phosphotransferase | Propionate + ATP <-> Propionyl phosphate + ADP | cytosol | 2.7.2.1, 2.7.2.15 | gva:HMPREF0424_0623 | -
PTAALT-RXN | Phosphate + Propionyl-CoA <-> CoA + Propionyl phosphate | cytosol | 2.3.1.-, 2.3.1.222, 2.3.1.8 | gva:HMPREF0424_0624 | -
2-Hydroxybutyrate:NAD+ oxidoreductase | 2-Hydroxybutyrate + NAD <-> NADH + H+ + 2-Oxobutyrate | cytosol | 1.1.1.27 | gva:HMPREF0424_0663 | -
2-Oxobutanoate formate lyase | 2-Oxobutyrate + CoA <-> Formate + Propionyl-CoA | cytosol | 2.3.1.-, 2.3.1.54 | gva:HMPREF0424_0886 | -

Subsystem: Propanoate metabolism